Cardiolipin Biosynthesis CL(18:2(9Z,12Z)/18:0/18:0/18:2(9Z,12Z)) (SMP0657149)

Organism: Rattus norvegicus
Category: Metabolite Pathway / Metabolic
Propagated by homology from SMP0217248

Summary:
Cardiolipin (CL) is an important component of the inner mitochondrial membrane where it constitutes about 20% of the total lipid composition. It is essential for the optimal function of numerous enzymes that are involved in mitochondrial energy metabolism (Wikipedia). Cardiolipin biosynthesis occurs mainly in the mitochondria, but there also exists an alternative synthesis route for CDP-diacylglycerol that takes place in the endoplasmic reticulum. This second route may supplement this pathway. All membrane-localized enzymes are coloured dark green in the image. First, dihydroxyacetone phosphate (or glycerone phosphate) from glycolysis is used by the cytosolic enzyme glycerol-3-phosphate dehydrogenase [NAD(+)] to synthesize sn-glycerol 3-phosphate. Second, the mitochondrial outer membrane enzyme glycerol-3-phosphate acyltransferase esterifies an acyl-group to the sn-1 position of sn-glycerol 3-phosphate to form 1-acyl-sn-glycerol 3-phosphate (lysophosphatidic acid or LPA). Third, the enzyme 1-acyl-sn-glycerol-3-phosphate acyltransferase converts LPA into phosphatidic acid (PA or 1,2-diacyl-sn-glycerol 3-phosphate) by esterifying an acyl-group to the sn-2 position of the glycerol backbone. PA is then transferred to the inner mitochondrial membrane to continue cardiolipin synthesis. Fourth, magnesium-dependent phosphatidate cytidylyltransferase catalyzes the conversion of PA into CDP-diacylglycerol. Fifth, CDP-diacylglycerol--glycerol-3-phosphate 3-phosphatidyltransferase synthesizes phosphatidylglycerophosphate (PGP). Sixth, phosphatidylglycerophosphatase and protein-tyrosine phosphatase dephosphorylates PGP to form phosphatidylglycerol (PG). Last, cardiolipin synthase catalyzes the synthesis of cardiolipin by transferring a phosphatidyl group from a second CDP-diacylglycerol to PG. It requires a divalent metal cation cofactor.

References:
PMID 15057822, PMID 22673903, PMID 15489334, PMID 15632090